lane122s000521_bin.2.p (franciscozorrilla/soil_auxo): genome-scale metabolic model of an organism or community that the file does not name
File lane122s000521_bin.2.p.xml in the GitHub repository franciscozorrilla/soil_auxo.
Description: This model was built with CarveMe version 1.5.1

The model has 1735 reactions, 1226 metabolites and 947 genes. Metabolites by compartment: cytosol 796, periplasm 227, extracellular space 203.
The model file names no subsystems; reactions are grouped by the subsystem or pathway that their identifiers have in BiGG, VMH, KEGG or MetaCyc, so a group may be only a fragment of its pathway.

Subsystems (reactions, genes):
- Exchange and demand reactions: 198, 0
- Transport, Inner Membrane: 165, 154
- Alternate Carbon Metabolism: 123, 102
- Nucleotide Salvage Pathway: 110, 83
- Cofactor and Prosthetic Group Biosynthesis: 104, 76
- Transport: 103, 102
- Glycerophospholipid metabolism: 102, 17
- Transport, Outer Membrane Porin: 96, 4
- Inorganic Ion Transport and Metabolism: 63, 44
- Cell Envelope Biosynthesis: 48, 32
- Membrane Lipid Metabolism: 40, 16
- Murein Recycling: 29, 22
- Transport, Outer Membrane: 26, 10
- Purine and Pyrimidine Biosynthesis: 23, 20
- Arginine and proline metabolism: 21, 23
- Oxidative Phosphorylation: 20, 32
- Glycolysis / Gluconeogenesis: 18, 22
- Tyrosine, Tryptophan, and Phenylalanine Metabolism: 18, 23
- Methionine Metabolism: 17, 13
- Valine, leucine, and isoleucine metabolism: 16, 12
- Transport, extracellular: 15, 21
- Amino acids and related molecules: 14, 11
- Threonine and Lysine Metabolism: 14, 18
- Carbohydrates and related molecules: 13, 12
- Histidine metabolism: 13, 15
- Folate Metabolism: 13, 15
- Cysteine Metabolism: 12, 18
- Murein Biosynthesis: 12, 9
- Amino Acid Metabolism: 10, 2
- Citric Acid Cycle: 10, 16
- Glycine and Serine Metabolism: 10, 16
- Pyruvate metabolism: 9, 10
- Pentose phosphate pathway: 9, 12
- Nitrogen metabolism: 8, 7
- Phosphate and sulfur: 8, 2
- Aromatic Compounds Degradation, B Ketoadipate pathway: 7, 4
- Methylglyoxal Metabolism: 7, 11
- Vitamins and Cofactor Biosynthesis: 7, 4
- Alternate Carbon and Nitrogen source, Amines and Polyamines Metabolism: 7, 1
- Mannan Metabolism: 7, 1
- Nucleotides and nucleic acids: 6, 8
- Nucleotide Metabolism: 6, 4
- Reactions with no subsystem: 6, 5
- Central Metabolism: 5, 7
- Alanine and Aspartate Metabolism: 5, 8
- Lysine metabolism: 5, 4
- Anaplerotic Reactions: 5, 7
- Valine, leucine and isoleucine degradation: 5, 4
- Fatty Acid Degradation: 4, 2
- Lipids: 4, 6
- Butanoate metabolism: 4, 3
- Aromatic Compound degradation: 4, 1
- Fatty acid synthesis: 4, 8
- Xylan Metabolism: 4, 1
- PHAs Metabolism: 3, 0
- Fructose and mannose metabolism: 3, 2
- Glycerolipid metabolism: 3, 4
- Cofactor and Prosthetic Group Metabolism: 3, 4
- ATP-driven transport: 3, 6
- Glycine, serine and threonine metabolism: 3, 3
- Other Amino Acid Metabolism: 3, 3
- Glyoxylate and dicarboxylate metabolism: 3, 3
- Membrane bioenergetics: 3, 1
- Galactose metabolism: 3, 1
- Secondary transporters: 3, 0
- Glutamate metabolism: 3, 8
- Pentose and glucuronate interconversions: 3, 2
- 1 2 Propanediol Catabolism: 2, 2
- Alanine, aspartate and glutamate metabolism: 2, 0
- Nucleotides: 2, 1
- Redox Metabolism: 2, 1
- Sulfur metabolism: 2, 1
- Starch and sucrose metabolism: 2, 2
- ROS Detoxification: 2, 4
- Energy Metabolism: 2, 2
- Alternate Carbon and Nitrogen source, D Amino acids Metabolism: 2, 0
- Folate biosynthesis: 2, 3
- Phenylacetyl-CoA pathway: 2, 4
- Riboflavin metabolism: 2, 2
- Alternate Carbon, Ascorbate and Aldarate Metabolism: 2, 0
- Glucan Metabolism: 2, 2
- Glyoxylate Metabolism: 2, 2
- Carbohydrate Metabolism: 2, 1
- Mannitol Metabolism: 2, 1
- Biomass and maintenance functions: 2, 2
- TCA cycle: 2, 2
- Vitamin B6 metabolism: 2, 0
- Thiamine metabolism: 2, 0
- Benzoate degradation: 1, 2
- Urea cycle and metabolism of amino groups: 1, 0
- Energy Production and Conversion: 1, 0
- Alternate Carbon, Butanediol Metabolism: 1, 2
- Vitamins & Cofactor Biosynthesis: 1, 0
- Purine metabolism (De novo): 1, 2
- arsenate detoxification II: 1, 1
- Transport of unknown mechanism: 1, 0
- Cellulose Metabolism: 1, 1
- Other function: 1, 1
- Pyrimidine metabolism: 1, 0
- Inositol Metabolism: 1, 2
- Fatty acid activation: 1, 0
- Fatty Acid Metabolism: 1, 0
- Methane metabolism: 1, 2
- Iron uptake and metabolism: 1, 0
- PEP-dependent transporter: 1, 0
- Glycolysis: 1, 0
- One carbon pool by folate: 1, 1
- Lysine degradation: 1, 0
- Vitamin B12 and protoheme metabolism: 1, 0
- Membrane Metabolism: 1, 0
- Putative Transporters: 1, 0
- Calvin cycle/Pentose phosphate pathway: 1, 1
- Terpenoid backbone biosynthesis: 1, 0
- Fatty acid elongation: 1, 4
- Channel-type facilitator: 1, 6
- Laminarine Metabolism: 1, 1
- Cofactor and Prosthetic Group Biosynthesis, Terpenoid backbone biosynthesis: 1, 0
- Inositol phosphate metabolism: 1, 0
- Other: 1, 0
- Nitrite metabolism: 1, 1
- Glutathione metabolism: 1, 0
- Photorespiration/Glyoxylate Degredation: 1, 1
- Phenylalanine metabolism: 1, 1
- NAD Metabolism: 1, 1
- Propanoate metabolism: 1, 1
- Translation: 1, 1
- Oxidoreduction of electron transfer metabolites: 1, 1
- Tryptophan metabolism: 1, 2
- UREA CYCLE: 1, 4
- Nicotinate and nicotinamide metabolism: 1, 0

Biomass reaction Biomass reaction: 0.000223 10-Formyltetrahydrofolate + 0.513689 L-Alanine + 0.000223 S-Adenosyl-L-methionine + 0.295792 L-Arginine + 0.241055 L-Asparagine + 0.241055 L-Aspartate + 54.1248 ATP + 0.005205 Calcium + 0.005205 Chloride + 0.000576 Coenzyme A + 0.0001 Co2+ + 0.133508 CTP + 0.000709 Copper + 0.09158 L-Cysteine + 0.026166 DATP + 0.027017 DCTP + 0.027017 DGTP + 0.026166 DTTP + 0.000223 Flavin adenine dinucleotide oxidized + 0.006715 Fe2+ + 0.007808 Iron (Fe3+) + 0.26316 L-Glutamine + 0.26316 L-Glutamate + 0.612638 Glycine + 0.215096 GTP + 48.6015 H2O + 0.094738 L-Histidine + 0.290529 L-Isoleucine + 0.195193 Potassium + 0.450531 L-Leucine + 0.343161 L-Lysine + 0.153686 L-Methionine + 0.008675 Magnesium + 0.000223 5,10-Methylenetetrahydrofolate + 0.000691 Manganese + 0.0001 Menaquinol 8 + 0.001831 Nicotinamide adenine dinucleotide + 0.000447 Nicotinamide adenine dinucleotide phosphate + 0.185265 L-Phenylalanine + 0.221055 L-Proline + 0.000223 Pyridoxal 5'-phosphate + 0.000223 Riboflavin C17H20N4O6 + 0.215792 L-Serine + 0.004338 Sulfate + 0.000223 5,6,7,8-Tetrahydrofolate + 0.000223 Thiamine diphosphate + 0.253687 L-Threonine + 0.056843 L-Tryptophan + 0.137896 L-Tyrosine + 0.1 Undecaprenyl-diphospho-N-acetylmuramoyl-(N-acetylglucosamine)-L-ala-D-glu-meso-2,6-diaminopimeloyl-D-ala-D-ala + 0.144104 UTP + 0.423162 L-Valine + 0.000341 Zinc => 53.95 ADP + 53.95 H+ + 53.9457 Phosphate + 0.773903 Diphosphate